# Biosynthesis of various antibiotics - Bacillus amyloliquefaciens LL3
KEGG pathway bql00998
Organism: Bacillus amyloliquefaciens LL3 (Prokaryotes > Bacteria > Bacilli > Bacillus)
Derived from the reference map by orthology, which does not show that the pathway is active here.
Class: Metabolism > Biosynthesis of other secondary metabolites

[Bacilysin biosynthesis, prephenate => bacilysin (module M00787, complete in this genome)]
1) Prephenate => 3-[(4R)-4-Hydroxycyclohexa-1,5-dien-1-yl]-2-oxopropanoate. Prephenate <=> 3-[(4R)-4-Hydroxycyclohexa-1,5-dien-1-yl]-2-oxopropanoate + CO2 (R10934, EC 4.1.1.100). Catalysed by prephenate decarboxylase: bacA (LL3_03918).
2) 3-[(4R)-4-Hydroxycyclohexa-1,5-dien-1-yl]-2-oxopropanoate <=> 3-[(1E,4R)-4-Hydroxycyclohex-2-en-1-ylidene]-2-oxopropanoate (R11065, EC 5.3.3.19). Catalysed by 3-[(4R)-4-hydroxycyclohexa-1,5-dien-1-yl]-2-oxopropanoate isomerase: bacB (LL3_03917).
3) 3-[(1E,4R)-4-Hydroxycyclohex-2-en-1-ylidene]-2-oxopropanoate => (3E)-3-[(1R,5R,6S)-5-Hydroxy-7-oxabicyclo[4.1.0]heptan-2-ylidene]-2-oxopropanoate. Reaction R11066. No gene is listed for this step.
4) (3E)-3-[(1R,5R,6S)-5-Hydroxy-7-oxabicyclo[4.1.0]heptan-2-ylidene]-2-oxopropanoate => 3-[(1R,2S,5R,6S)-5-Hydroxy-7-oxabicyclo[4.1.0]heptan-2-yl]-2-oxopropanoate. (3E)-3-[(1R,5R,6S)-5-Hydroxy-7-oxabicyclo[4.1.0]heptan-2-ylidene]-2-oxopropanoate + NADH + H+ <=> 3-[(1R,2S,5R,6S)-5-Hydroxy-7-oxabicyclo[4.1.0]heptan-2-yl]-2-oxopropanoate + NAD+ (R11067). Catalysed by bacilysin biosynthesis oxidoreductase BacG: ywfH (LL3_03912).
5) 3-[(1R,2S,5R,6S)-5-Hydroxy-7-oxabicyclo[4.1.0]heptan-2-yl]-2-oxopropanoate => L-Dihydroanticapsin. 3-[(1R,2S,5R,6S)-5-Hydroxy-7-oxabicyclo[4.1.0]heptan-2-yl]-2-oxopropanoate + L-Phenylalanine <=> L-Dihydroanticapsin + Phenylpyruvate (R11068). Catalysed by bacilysin biosynthesis transaminase BacF: bacF (LL3_03913).
6) L-Dihydroanticapsin => L-Anticapsin. L-Dihydroanticapsin + NAD+ <=> L-Anticapsin + NADH + H+ (R10917, EC 1.1.1.385). Catalysed by dihydroanticapsin dehydrogenase: bacC (LL3_03916).
7) L-Anticapsin => Bacilysin. L-Anticapsin + L-Alanine + ATP <=> Bacilysin + Orthophosphate + ADP (R11064, EC 6.3.2.49). Catalysed by L-alanine-L-anticapsin ligase: bacD (LL3_03915).

[Further reactions]
- Anthraniloyl-CoA => 2-Methylquinolin-4-ol. Anthraniloyl-CoA + 2 Malonyl-CoA <=> 2-Methylquinolin-4-ol + 3 CO2 + 3 CoA (R12049, EC 2.3.1.-). Catalysed by acyl carrier protein: acpA (LL3_01752).

[Modules complete in this genome]
- Bacilysin biosynthesis, prephenate => bacilysin (M00787)
